Gut microbiome atlas model msp_0242: Phosphonate and phosphinate metabolism
Organism: Anaerotignum lactatifermentans (metagenomic species pangenome msp_0242)
3 reactions.
The model file names no subsystems; reactions are grouped by the subsystem or pathway that their identifiers have in BiGG, VMH, KEGG or MetaCyc, so a group may be only a fragment of its pathway.

1. 2-Phosphonoacetaldehyde phosphonohydrolase, EC 3.11.1.1
   H2O + Phosphonoacetaldehyde -> Phosphate + Acetaldehyde  (cytosol)

2. CTP:choline-phosphate cytidylyltransferase, EC 2.7.7.15
   CTP + H+ + 2-Trimethylaminoethylphosphonate <-> PPi + CMP-2-trimethylaminoethylphosphonate  (cytosol)

3. acetyl-CoA:demethylphosphinothricin N-acetyltransferase, EC 2.3.1.-, 2.3.1.183
   Acetyl-CoA + Demethylphosphinothricin <-> CoA + N-Adpt  (cytosol)